One subsystem of ecModel_batch (SysBioChalmers/EnzymeConstrained_humanModels), a genome-scale metabolic model of Homo sapiens: 11 reactions and 8 genes.

1. HMR_6396
   dehydroascorbic acid + NADPH → ascorbate + NADP+  (cytosol)
   Genes: GLRX2 or GLRX

2. (arm)
   D-glucurono-6,3-lactone + 2 H2O + NAD+ → pmet_HMR_8349  (cytosol)
   Genes: ALDH3A2 or ALDH2 or ALDH1B1 or ALDH9A1 or ALDH7A1

3. (No1)
   7.9365e-05 prot_P51648 [extracellular] + pmet_HMR_8349 [cytosol] → D-glucarate [cytosol] + 3 H+ [cytosol] + NADH [cytosol]
   Genes: ALDH3A2

4. (No2)
   7.9365e-05 prot_P05091 [extracellular] + pmet_HMR_8349 [cytosol] → D-glucarate [cytosol] + 3 H+ [cytosol] + NADH [cytosol]
   Genes: ALDH2

5. (No3)
   7.9365e-05 prot_P30837 [extracellular] + pmet_HMR_8349 [cytosol] → D-glucarate [cytosol] + 3 H+ [cytosol] + NADH [cytosol]
   Genes: ALDH1B1

6. (No4)
   7.9365e-05 prot_P49189 [extracellular] + pmet_HMR_8349 [cytosol] → D-glucarate [cytosol] + 3 H+ [cytosol] + NADH [cytosol]
   Genes: ALDH9A1

7. (No5)
   7.9365e-05 prot_P49419 [extracellular] + pmet_HMR_8349 [cytosol] → D-glucarate [cytosol] + 3 H+ [cytosol] + NADH [cytosol]
   Genes: ALDH7A1

8. HMR_8345
   D-glucurono-6,3-lactone + H2O → glucuronate + H+  (endoplasmic reticulum)

9. (reversible)
   glucuronate + H+ → D-glucurono-6,3-lactone + H2O  (endoplasmic reticulum)

10. (No1)
   H2O [endoplasmic reticulum] + L-gulono-1,4-lactone [endoplasmic reticulum] + 7.1459e-08 prot_Q15493 [extracellular] → H+ [endoplasmic reticulum] + L-gulonate [endoplasmic reticulum]
   Genes: RGN

11. (reversible) (No1)
   H+ [endoplasmic reticulum] + L-gulonate [endoplasmic reticulum] + 7.1459e-08 prot_Q15493 [extracellular] → H2O [endoplasmic reticulum] + L-gulono-1,4-lactone [endoplasmic reticulum]
   Genes: RGN

Genes: GLRX2, GLRX, RGN, ALDH3A2, ALDH2, ALDH1B1, ALDH9A1, ALDH7A1

Subsystem: Ascorbate and aldarate metabolism